Base excision repair - Pseudarthrobacter sp. So.54
KEGG pathway psso03410
Organism: Pseudarthrobacter sp. So.54 (Prokaryotes > Bacteria > Actinomycetota > Pseudarthrobacter)
Derived from the reference map by orthology, which does not show that the pathway is active here.
Only part of this genome's gene assignments is listed here.
Class: Genetic Information Processing > Replication and repair

Base excision repair (BER) is the predominant DNA damage repair pathway for the processing of small base lesions, derived from oxidation and alkylation damages. BER is normally defined as DNA repair initiated by lesion-specific DNA glycosylases and completed by either of the two sub-pathways: short-patch BER where only one nucleotide is replaced and long-patch BER where 2-13 nucleotides are replaced. Each sub-pathway of BER relies on the formation of protein complexes that assemble at the site of the DNA lesion and facilitate repair in a coordinated fashion. This process of complex formation appears to provide an increase in specificity and efficiency to the BER pathway, thereby facilitating the maintenance of genome integrity by preventing the accumulation of highly toxic repair intermediates.

## Genes
- nth (ACOM2C_09795): endonuclease III [K10773; EC 3.2.2.-, 4.2.99.18]
